CH (cumbof/muODE): PWY-8086-GS
Organism: an organism or community that the file does not name
9 reactions and 3 genes.

1. Pyruvate:carbon-dioxide ligase (ADP-forming) (rxn00250_c0), EC 6.4.1.1
   Pyruvate + ATP + H2CO3 => Phosphate + H+ + ADP + Oxaloacetate  (cytosol)
   Genes: CP036523_1_92
   KEGG R00344; MetaNetX MNXR102391

2. methylmalonyl-CoA carboxy-lyase (rxn15539_c0), EC 4.1.1.9
   H+ + L-methylmalonyl-CoA => CO2 + Propionyl-CoA  (cytosol)
   Genes: CP036523_1_823

3. fumarate reductase (rxn08527_c0), EC 1.3.5.1
   Fumarate + Menaquinol 8 => Succinate + Menaquinone 8  (cytosol)
   Genes: CP036523_1_1683

4. fumarate reductase complex (i.e. FRD, involved in anaerobic respiration, repressed in aerobic respiration) (rxn09272_c0), EC 1.3.5.1
   Succinate + Ubiquinone-8 => Fumarate + Ubiquinol-8  (cytosol)
   Genes: CP036523_1_1683

5. fumarate reductase (rxn08528_c0), EC 1.3.5.1
   Fumarate + 2-Demethylmenaquinol 8 => Succinate + 2-Demethylmenaquinone 8  (cytosol)
   Genes: CP036523_1_1683

6. Succinic dehydrogenase (rxn09417_c0), EC 1.3.5.1
   Succinate + Ubiquinone-6 => Fumarate + Ubiquinol-6  (cytosol)
   Genes: CP036523_1_1683

7. fumarate reductase (rxn10619_c0), EC 1.3.5.1
   Fumarate + Menaquinol6 => Succinate + Menaquinone6  (cytosol)
   Genes: CP036523_1_1683

8. succinate dehydrogenase (menaquinol 7:0 proton) (rxn13706_c0), EC 1.3.5.1
   Fumarate [cytosol] + mql7 [extracellular space] <=> Succinate [cytosol] + Menaquinone 7 [extracellular space]
   Genes: CP036523_1_1683

9. succinate dehydrogenase (methylmenaquinol 7: 0proton) (rxn13707_c0), EC 1.3.5.1
   Fumarate [cytosol] + methymenaquinol 7 [extracellular space] => Succinate [cytosol] + methylmenaquinone 7 [extracellular space]
   Genes: CP036523_1_1683

Genes: CP036523_1_92, CP036523_1_1683, CP036523_1_823